One subsystem of 210.8698 (emmamglass/Bacterial_Pathogens_GENRE_Database), a genome-scale metabolic model of Helicobacter pylori: 19 reactions and 17 genes.
The model file names no subsystems; reactions are grouped by the subsystem or pathway that their identifiers have in BiGG, VMH, KEGG or MetaCyc, so a group may be only a fragment of its pathway.
The model names genes by KEGG entries, such as hpd:KHP_0290. These are probably homologs, not this organism's own genes.

reaction | equation | compartment | EC | gene rule | PMID
Aminodeoxychorismate Synthase | L-Glutamine + Chorismate <-> ADC + L-Glutamate | cytosol | 2.6.1.85 | hpd:KHP_0290 or rha:RHA1_ro06665 | -
Folylpolyglutamate synthase | ATP + L-Glutamate + Tetrahydrofolate <-> THF-L-glutamate + ADP + Phosphate + H+ | cytosol | 6.3.2.17 | hpyu:K751_07980 | -
Tetrahydrofolyl-[Glu](n):L-glutamate gamma-ligase (ADP-forming) | ATP + L-Glutamate <-> ADP + Phosphate + THF-L-glutamate | cytosol | 6.3.2.17 | hpyu:K751_07980 | -
7,8-dihydrofolate synthetase | ATP + L-Glutamate + Dihydropteroate -> Dihydrofolate + ADP + Phosphate + H+ | cytosol | 6.3.2.12, 6.3.2.17 | hpyu:K751_07980 | -
Aminodeoxychorismate Lyase | ADC -> Pyruvate + ABEE + H+ | cytosol | 4.1.3.38 | hpd:KHP_0290 | -
(2-amino-4-hydroxy-7,8-dihydropteridin-6-yl)methyl-diphosphate:4-aminobenzoate 2-amino-4-hydroxydihydropteridine-6-methenyltransferase | 2-Amino-4-hydroxy-6-hydroxymethyl-7-8-dihydropteridinediphosphate + ABEE -> Dihydropteroate + PPi | cytosol | 2.5.1.15 | hpg:HPG27_1176 | -
2-Amino-4-hydroxy-6-hydroxymethyl-7,8-dihydropteridine:4- | ABEE + 6-hydroxymethyl dihydropterin <-> H2O + Dihydropteroate | cytosol | 2.5.1.15 | hpg:HPG27_1176 | -
Gtp 8,9-Hydrolase | H2O + GTP -> Formamidopyrimidine nucleoside triphosphate + H+ | cytosol | 3.5.4.16 | hen:HPSNT_04815 or hpyl:HPOK310_0909 or wsu:WS2117 | -
Formamidopyrimidine Nucleoside Triphosphate Amidohydrolase | H2O + Formamidopyrimidine nucleoside triphosphate <-> 2,5-Diaminopyrimidine nucleoside triphosphate + Formate + H+ | cytosol | 3.5.4.16 | hen:HPSNT_04815 or hpyl:HPOK310_0909 or wsu:WS2117 | -
2,5-Diaminopyrimidine Nucleoside Triphosphate Mutase | 2,5-Diaminopyrimidine nucleoside triphosphate <-> 2,5-Diamino-6-(5'-triphosphoryl-3',4'-trihydroxy-2'-oxopentyl)- amino-4-oxopyrimidine | cytosol | 3.5.4.16 | hen:HPSNT_04815 or hpyl:HPOK310_0909 or wsu:WS2117 | -
2-Amino-4-Hydroxy-6-(Erythro-1,2,3-Trihydroxypropyl) Dihydropteridine Triphosphate Hydrolase | 2,5-Diamino-6-(5'-triphosphoryl-3',4'-trihydroxy-2'-oxopentyl)- amino-4-oxopyrimidine -> 7,8-Dihydroneopterin 3'-triphosphate + H2O | cytosol | 3.5.4.16 | hen:HPSNT_04815 or hpyl:HPOK310_0909 or wsu:WS2117 | -
2-Amino-4-Hydroxy-6-(Erythro-1,2,3-Trihydroxypropyl) Dihydropteridine Triphosphate Lyase | 7,8-Dihydroneopterin 3'-triphosphate <-> Triphosphate + 6-Pyruvoyltetrahydropterin | cytosol | 4.2.3.12 | hen:HPSNT_04835 or hpye:HPOKI154_00385 | -
7,8-Dihydroneopterin 3'-Triphosphate Acetaldehyde-Lyase (6-Carboxy-5,6,7,8-Tetrahydropterin And Triphosphate-Forming) | H2O + 7,8-Dihydroneopterin 3'-triphosphate <-> 2-amino-4-oxo-3,4,5,6,7,8-hexahydropteridine-6-carboxylate + H+ + Acetaldehyde + Triphosphate | cytosol | 4.1.2.50 | hen:HPSNT_04835 or hpye:HPOKI154_00385 | -
Dihydroneopterin triphosphate pyrophosphatase | H2O + 7,8-Dihydroneopterin 3'-triphosphate -> Dihydroneopterin phosphate + PPi + H+ | cytosol | 3.6.1.-, 3.6.1.67 | rev:HUE57_15185 | -
Molybdenum Cofactor Biosynthesis Protein 1 | H2O + GTP -> 8-amino-2,12,12-trihydroxy-4,4a,5a,6,9,10,11,11a,12,12a-decahydro-[1,3,2]dioxaphosphinino[4',5':5,6]pyrano[3,2-g]pteridine 2-oxide + PPi + H+ | cytosol | 4.1.99.18 | hpb:HELPY_0596 or pfu:PF0090 or hpd:KHP_0559 | -
Dihydroneopterin Aldolase | Dihydroneopterin <-> Glycolaldehyde + 6-hydroxymethyl dihydropterin | cytosol | 4.1.2.25 | hpy:HP1510 | -
2-amino-4-hydroxy-6-hydroxymethyldihydropteridine diphosphokinase | ATP + 6-hydroxymethyl dihydropterin <-> AMP + 2 H+ + 2-Amino-4-hydroxy-6-hydroxymethyl-7-8-dihydropteridinediphosphate | cytosol | 2.7.6.3 | hpz:HPKB_0416 | -
7-Aminomethyl-7-Carbaguanine:Nadp+ Oxidoreductase | 2 NADP + Base Q <-> 7-Cyano-7-deazaguanine + 2 NADPH + 3 H+ | cytosol | 1.7.1.13 | hpy:HP1413 | -
7-carboxy-7-carbaguanine:ammonia ligase (ADP-forming) | 2-amino-4-oxo-4,7-dihydro-3H-pyrrolo[2,3-d]pyrimidine-5-carboxylate + ATP + NH3 -> H2O + ADP + Phosphate + H+ + 7-Cyano-7-deazaguanine | cytosol | 6.3.4.20 | heq:HPF32_0679 | -

Genes: hpd:KHP_0290, rha:RHA1_ro06665, hen:HPSNT_04815, hpyl:HPOK310_0909, wsu:WS2117, hpb:HELPY_0596, pfu:PF0090, hpd:KHP_0559, hen:HPSNT_04835, hpye:HPOKI154_00385, hpy:HP1510, hpy:HP1413, heq:HPF32_0679, hpg:HPG27_1176, hpyu:K751_07980, hpz:HPKB_0416, rev:HUE57_15185

Subsystem: Folate biosynthesis